One subsystem of 699036.5 (emmamglass/PATHGENN), a genome-scale metabolic model of Clostridioides difficile CF5: 11 reactions and 5 genes.
The model file names no subsystems; reactions are grouped by the subsystem or pathway that their identifiers have in BiGG, VMH, KEGG or MetaCyc, so a group may be only a fragment of its pathway.
Gene identifiers with a prefix, such as cdf:CD630_25770, appear to be sequence matches in KEGG and can belong to other species.

1. rxn07573, EC 1.1.1.-
   3-Oxostearoyl-CoA + NADPH + H+ ⇌ 3-Hydroxystearoyl-CoA + NADP  (cytosol)
   Genes: cdf:CD630_25770 or dwd:DSCW_59070 or cdf:CD630_11820 or bhy:BHWA1_00910

2. rxn11714, EC 3.1.2.2
   (5Z,8Z,11Z,14Z,17Z)-Icosapentaenoyl-CoA + H2O → Eicosapentaenoic acid + CoA + H+  (cytosol)
   Genes: rst:ATY39_10555

3. rxn11717, EC 3.1.2.2
   8,11,14-Icosatrienoyl-CoA + H2O → 8,11,14-Icosatrienoate + CoA + H+  (cytosol)
   Genes: rst:ATY39_10555

4. Arachidoyl-Coa Hydrolase, EC 3.1.2.2
   Icosanoyl-CoA + H2O → Arachidic acid + CoA + H+  (cytosol)
   Genes: rst:ATY39_10555

5. Oleoyl-CoA hydrolase, EC 3.1.2.-, 3.1.2.2
   Oleoyl-CoA + H2O → Oleate + CoA + H+  (cytosol)
   Genes: rst:ATY39_10555

6. rxn11713, EC 3.1.2.2
   alpha-Linolenoyl-CoA + H2O → Linolenate + CoA + H+  (cytosol)
   Genes: rst:ATY39_10555

7. Stearoyl-CoA hydrolase, EC 3.1.2.2
   strcoa + H2O → ocdca + CoA + H+  (cytosol)
   Genes: rst:ATY39_10555

8. rxn11715, EC 3.1.2.2
   (4Z,7Z,10Z,13Z,16Z,19Z)-Docosahexaenoyl-CoA + H2O → Docosahexaenoic acid + CoA + H+  (cytosol)
   Genes: rst:ATY39_10555

9. LINOLEOYL-RXN, EC 3.1.2.-, 3.1.2.2
   Linoleoyl-CoA + H2O → Linoleate + CoA + H+  (cytosol)
   Genes: rst:ATY39_10555

10. rxn11716, EC 3.1.2.2
   gamma-Linolenoyl-CoA + H2O → Gamolenic acid + CoA + H+  (cytosol)
   Genes: rst:ATY39_10555

11. R08183, EC 3.1.2.2
   Arachidonyl-CoA + H2O → Arachidonate + CoA + H+  (cytosol)
   Genes: rst:ATY39_10555

Subsystem: Biosynthesis of unsaturated fatty acids